Cardiolipin Biosynthesis CL(a-15:0/i-20:0/25:0/a-25:0) (SMP0478350)

Organism: Homo sapiens
Category: Metabolite Pathway / Metabolic

Description
Cardiolipin (CL) is an important component of the inner mitochondrial membrane where it constitutes about 20% of the total lipid composition. It is essential for the optimal function of numerous enzymes that are involved in mitochondrial energy metabolism (Wikipedia). Cardiolipin biosynthesis occurs mainly in the mitochondria, but there also exists an alternative synthesis route for CDP-diacylglycerol that takes place in the endoplasmic reticulum. This second route may supplement this pathway. All membrane-localized enzymes are coloured dark green in the image. First, dihydroxyacetone phosphate (or glycerone phosphate) from glycolysis is used by the cytosolic enzyme glycerol-3-phosphate dehydrogenase [NAD(+)] to synthesize sn-glycerol 3-phosphate. Second, the mitochondrial outer membrane enzyme glycerol-3-phosphate acyltransferase esterifies an acyl-group to the sn-1 position of sn-glycerol 3-phosphate to form 1-acyl-sn-glycerol 3-phosphate (lysophosphatidic acid or LPA). Third, the enzyme 1-acyl-sn-glycerol-3-phosphate acyltransferase converts LPA into phosphatidic acid (PA or 1,2-diacyl-sn-glycerol 3-phosphate) by esterifying an acyl-group to the sn-2 position of the glycerol backbone. PA is then transferred to the inner mitochondrial membrane to continue cardiolipin synthesis. Fourth, magnesium-dependent phosphatidate cytidylyltransferase catalyzes the conversion of PA into CDP-diacylglycerol. Fifth, CDP-diacylglycerol--glycerol-3-phosphate 3-phosphatidyltransferase synthesizes phosphatidylglycerophosphate (PGP). Sixth, phosphatidylglycerophosphatase and protein-tyrosine phosphatase dephosphorylates PGP to form phosphatidylglycerol (PG). Last, cardiolipin synthase catalyzes the synthesis of cardiolipin by transferring a phosphatidyl group from a second CDP-diacylglycerol to PG. It requires a divalent metal cation cofactor.

Proteins
Glycerol-3-phosphate dehydrogenase [NAD(+)], cytoplasmic (GPD1, P21695); 1-Acyl-sn-glycerol-3-phosphate acyltransferase epsilon (AGPAT5, Q9NUQ2); Phosphatidate cytidylyltransferase 2 (CDS2, O95674); CDP-diacylglycerol--glycerol-3-phosphate 3-phosphatidyltransferase, mitochondrial (PGS1, Q32NB8); Phosphatidylglycerophosphatase and protein-tyrosine phosphatase 1 (PTPMT1, Q8WUK0); Cardiolipin synthase (CRLS1, Q9UJA2); Glycerol-3-phosphate acyltransferase

Genes in the diagram
GPAM

Metabolites
Anteisopentadecanoyl-CoA; CDP-DG(a-15:0/i-20:0); Coenzyme A; Cytidine monophosphate; Cytidine triphosphate; Dihydroxyacetone phosphate; Glycerol 3-phosphate; Hydrogen Ion; Isoeicosanoyl-CoA; NAD; NADH; PG(16:0/16:0); Phosphate; Pyrophosphate; Water

Reactions among these elements
1. Dihydroxyacetone phosphate + NADH => Glycerol 3-phosphate + NAD; enzyme: Glycerol-3-phosphate dehydrogenase [NAD(+)], cytoplasmic (GPD1)

References
PMID 16678169, PMID 21173190, PMID 22409430, PMID 16460752, PMID 24549054, PMID 7772607, PMID 14702039, PMID 17974005